Pathway: Biosynthesis of secondary metabolites - Papilio polytes (common Mormon) (part 2 of 2)
KEGG pathway ppot01110
Organism: Papilio polytes (common Mormon) (Eukaryotes > Animals > Insects > Lepidoptera)
Projected from a reference pathway through KEGG orthologs, so not all of it need apply to this organism.

Further reactions
* Phosphatidate <=> 1-Acyl-sn-glycerol 3-phosphate. Phosphatidate + CoA <=> 1-Acyl-sn-glycerol 3-phosphate + Acyl-CoA (R02241, EC 2.3.1.51). Catalysed by lysophosphatidate acyltransferase: Agpat1 (106108132), 106108135, 106108171; lysocardiolipin and lysophospholipid acyltransferase: 106103134; lysophospholipid acyltransferase 1/2: oys (106107336); lysophosphatidic acid acyltransferase / lysophosphatidylinositol acyltransferase: 106102356.
* 1,2-Diacyl-sn-glycerol <=> Phosphatidate. ATP + 1,2-Diacyl-sn-glycerol <=> ADP + Phosphatidate (R02240, EC 2.7.1.107). Catalysed by diacylglycerol kinase (ATP): rdgA (106100631), Dgk (106101882), 106102648, Dgkepsilon (106106856), 106111025.
* Links Triacylglycerol and 1,2-Diacyl-sn-glycerol. Triacylglycerol + CoA <=> 1,2-Diacyl-sn-glycerol + Acyl-CoA (R02251, EC 2.3.1.20). Catalysed by diacylglycerol O-acyltransferase 1: mdy (106099440).
* Phosphatidylcholine <=> (9Z,12Z,15Z)-Octadecatrienoic acid. Phosphatidylcholine + H2O <=> 1-Acyl-sn-glycero-3-phosphocholine + (9Z,12Z,15Z)-Octadecatrienoic acid (R07859, EC 3.1.1.4). Catalysed by secretory phospholipase A2: 106102776, 106102902, 106103306, 106107748, 106110386, GXIVsPLA2 (106110740); phospholipase B1, membrane-associated: 106103538; calcium-independent phospholipase A2: iPLA2-VIA (106109842).
* Phosphatidylethanolamine <=> 1,2-Diacyl-sn-glycerol. Phosphatidylethanolamine + H2O <=> 1,2-Diacyl-sn-glycerol + Ethanolamine phosphate (R02052, EC 3.1.4.62). Catalysed by sphingomyelin synthase / ceramide phosphoethanolamine synthase / phosphatidylethanolamine phospholipase C: 106104990; ceramide phosphoethanolamine synthase / phosphatidylethanolamine phospholipase C: 106100210.
* Phosphatidylethanolamine <=> 1,2-Diacyl-sn-glycerol. CDP-ethanolamine + 1,2-Diacyl-sn-glycerol <=> CMP + Phosphatidylethanolamine (R02057, EC 2.7.8.1). Catalysed by ethanolaminephosphotransferase: 106106404, 106108301; choline/ethanolamine phosphotransferase: bbc (106104946).
* ADP <=> ATP. ATP + NDP <=> ADP + Nucleoside triphosphate (R00331, EC 2.7.4.6). Catalysed by nucleoside-diphosphate kinase: nmdyn-D7 (106100466), 106100577, nmdyn-D6 (106105273), awd (106107956); adenylate/nucleoside-diphosphate kinase: 106109261.
* L-Ornithine <=> L-Glutamate 5-semialdehyde. L-Ornithine + 2-Oxoglutarate <=> L-Glutamate 5-semialdehyde + L-Glutamate (R00667, EC 2.6.1.13). Catalysed by ornithine--oxo-acid transaminase: Oat (106099334).
* L-Glutamate 5-semialdehyde <=> L-Glutamyl 5-phosphate. L-Glutamate 5-semialdehyde + Orthophosphate + NADP+ <=> L-Glutamyl 5-phosphate + NADPH + H+ (R03313, EC 1.2.1.41). Catalysed by delta-1-pyrroline-5-carboxylate synthetase: P5CS.
* L-Ornithine <=> Putrescine. L-Ornithine <=> Putrescine + CO2 (R00670, EC 4.1.1.17). Catalysed by ornithine decarboxylase: 106102875, 106104966.
* S-Adenosylmethioninamine + Putrescine <=> Spermidine. S-Adenosylmethioninamine + Putrescine <=> 5'-Methylthioadenosine + Spermidine (R01920, EC 2.5.1.16). Catalysed by spermidine synthase: SpdS (106106483).
* sn-Glycerol 3-phosphate <=> Glycerone phosphate. sn-Glycerol 3-phosphate + NAD+ <=> Glycerone phosphate + NADH + H+ (R00842, EC 1.1.1.8). Catalysed by glycerol-3-phosphate dehydrogenase (NAD+): Gpdh1 (106103722).
* sn-Glycerol 3-phosphate <=> Glycerone phosphate. sn-Glycerol 3-phosphate + FAD <=> Glycerone phosphate + FADH2 (R00848, EC 1.1.5.3). Catalysed by glycerol-3-phosphate dehydrogenase: Gpo1 (106101384).
* sn-Glycerol 3-phosphate <=> 1-Acyl-sn-glycerol 3-phosphate. sn-Glycerol 3-phosphate + Acyl-CoA <=> 1-Acyl-sn-glycerol 3-phosphate + CoA (R00851, EC 2.3.1.15). Catalysed by glycerol-3-phosphate O-acyltransferase 1/2: mino (106106126); glycerol-3-phosphate O-acyltransferase 3/4: Gpat4 (106110667).
* D-Ribulose 5-phosphate <=> D-Xylulose 5-phosphate (R01529, EC 5.1.3.1). Catalysed by ribulose-phosphate 3-epimerase: Rpe (106103730).
* 4-Hydroxy-3-polyprenylbenzoate <=> 3,4-Dihydroxy-5-polyprenylbenzoate. 4-Hydroxy-3-polyprenylbenzoate + 2 Reduced [2Fe-2S] ferredoxin + Oxygen + 2 H+ <=> 3,4-Dihydroxy-5-polyprenylbenzoate + 2 Oxidized [2Fe-2S] ferredoxin + H2O (R08770, EC 1.14.15.45). Catalysed by 4-hydroxy-3-polyprenylbenzoate 5-hydroxylase / 2-methoxy-6-polyprenylphenol 4-hydroxylase: Coq6 (106101172).
* 3,4-Dihydroxy-5-polyprenylbenzoate <=> 3-Methoxy-4-hydroxy-5-polyprenylbenzoate. 3,4-Dihydroxy-5-polyprenylbenzoate + S-Adenosyl-L-methionine <=> 3-Methoxy-4-hydroxy-5-polyprenylbenzoate + S-Adenosyl-L-homocysteine (R08771, EC 2.1.1.114). Catalysed by polyprenyldihydroxybenzoate methyltransferase / 3-demethylubiquinol 3-O-methyltransferase: Coq3 (106111618).
* 3-Methoxy-4-hydroxy-5-polyprenylbenzoate <=> 2-Polyprenyl-6-methoxyphenol. 3-Methoxy-4-hydroxy-5-polyprenylbenzoate <=> 2-Polyprenyl-6-methoxyphenol + CO2 (R08772, EC 4.1.1.130). Catalysed by 4-hydroxy-3-methoxy-5-polyprenylbenzoate decarboxylase: Coq4 (106108026).
* 2-Polyprenyl-6-methoxyphenol <=> 2-Polyprenyl-6-methoxy-1,4-benzoquinone. 2-Polyprenyl-6-methoxyphenol + Oxygen <=> 2-Polyprenyl-6-methoxy-1,4-benzoquinone + H2O (R08773, EC 1.14.13.-). Catalysed by 4-hydroxy-3-polyprenylbenzoate 5-hydroxylase / 2-methoxy-6-polyprenylphenol 4-hydroxylase: Coq6.
* 2-Polyprenyl-6-methoxy-1,4-benzoquinone <=> 2-Polyprenyl-3-methyl-6-methoxy-1,4-benzoquinone. 2-Polyprenyl-6-methoxy-1,4-benzoquinone + S-Adenosyl-L-methionine <=> 2-Polyprenyl-3-methyl-6-methoxy-1,4-benzoquinone + S-Adenosyl-L-homocysteine (R08774). Catalysed by 2-methoxy-6-polyprenyl-1,4-benzoquinol methylase: Coq5.
* 2-Polyprenyl-3-methyl-6-methoxy-1,4-benzoquinone <=> 2-Polyprenyl-3-methyl-5-hydroxy-6-methoxy-1,4-benzoquinone. 2-Polyprenyl-3-methyl-6-methoxy-1,4-benzoquinone + Reduced acceptor + Oxygen <=> 2-Polyprenyl-3-methyl-5-hydroxy-6-methoxy-1,4-benzoquinone + Acceptor + H2O (R08775, EC 1.14.13.-). Catalysed by 3-demethoxyubiquinol 3-hydroxylase: Coq7.
* 2-Polyprenyl-3-methyl-5-hydroxy-6-methoxy-1,4-benzoquinone <=> Ubiquinone. 2-Polyprenyl-3-methyl-5-hydroxy-6-methoxy-1,4-benzoquinone + S-Adenosyl-L-methionine <=> Ubiquinone + S-Adenosyl-L-homocysteine (R08781, EC 2.1.1.64). Catalysed by polyprenyldihydroxybenzoate methyltransferase / 3-demethylubiquinol 3-O-methyltransferase: Coq3.
* 2-Polyprenyl-3-methyl-6-methoxy-1,4-benzoquinone <=> 2-Polyprenyl-3-methyl-5-hydroxy-6-methoxy-1,4-benzoquinone. 2-Polyprenyl-3-methyl-6-methoxy-1,4-benzoquinone + NADH + Oxygen <=> 2-Polyprenyl-3-methyl-5-hydroxy-6-methoxy-1,4-benzoquinone + NAD+ + H2O (R13408, EC 1.14.13.253). Catalysed by 3-demethoxyubiquinone 3-hydroxylase (NADH): Coq7.
* D-Fructose 6-phosphate <=> D-Fructose 1,6-bisphosphate. ATP + D-Fructose 6-phosphate <=> ADP + D-Fructose 1,6-bisphosphate (R00756, EC 2.7.1.11). Catalysed by 6-phosphofructokinase 1: Pfk (106100649).
* D-Fructose 1,6-bisphosphate <=> Glycerone phosphate + D-Glyceraldehyde 3-phosphate (R01068, EC 4.1.2.13). Catalysed by fructose-bisphosphate aldolase, class I: 106108547, 106108576.
* D-Glyceraldehyde 3-phosphate <=> Glycerone phosphate (R01015, EC 5.3.1.1). Catalysed by triosephosphate isomerase (TIM): Tpi (106104474).
* D-Glyceraldehyde 3-phosphate <=> 3-Phospho-D-glyceroyl phosphate. D-Glyceraldehyde 3-phosphate + Orthophosphate + NAD+ <=> 3-Phospho-D-glyceroyl phosphate + NADH + H+ (R01061, EC 1.2.1.12). Catalysed by glyceraldehyde 3-phosphate dehydrogenase (phosphorylating): 106105235.
* D-Ribose 5-phosphate <=> 5-Phospho-alpha-D-ribose 1-diphosphate. ATP + D-Ribose 5-phosphate <=> AMP + 5-Phospho-alpha-D-ribose 1-diphosphate (R01049, EC 2.7.6.1). Catalysed by ribose-phosphate pyrophosphokinase: Prps (106104743), Prps (106104920).
* D-Ribose 5-phosphate <=> D-Ribulose 5-phosphate (R01056, EC 5.3.1.6). Catalysed by ribose 5-phosphate isomerase A: Rpi (106100454).
* D-Glyceraldehyde 3-phosphate + Sedoheptulose 7-phosphate <=> D-Erythrose 4-phosphate + D-Fructose 6-phosphate. Sedoheptulose 7-phosphate + D-Glyceraldehyde 3-phosphate <=> D-Erythrose 4-phosphate + D-Fructose 6-phosphate (R08575, EC 2.2.1.2). Catalysed by transaldolase: Taldo (106100412).
* D-Fructose 6-phosphate <=> D-Fructose 1,6-bisphosphate. D-Fructose 1,6-bisphosphate + H2O <=> D-Fructose 6-phosphate + Orthophosphate (R00762, EC 3.1.3.11). Catalysed by fructose-1,6-bisphosphatase I: fbp (106104861).
* L-2-Aminoadipate <=> 2-Oxoadipate. L-2-Aminoadipate + 2-Oxoglutarate <=> 2-Oxoadipate + L-Glutamate (R01939, EC 2.6.1.39). Catalysed by kynurenine/2-aminoadipate aminotransferase: 106103210.
* 2-Oxoadipate <=> Glutaryl-CoA. 2-Oxoadipate + CoA + NAD+ <=> Glutaryl-CoA + CO2 + NADH + H+ (R01933, EC 1.2.1.-). Catalysed by dihydrolipoyl dehydrogenase: DLDH; 2-oxoglutarate dehydrogenase E2 component (dihydrolipoamide succinyltransferase): 106100024, 106110426; 2-oxoadipate dehydrogenase E1 component: 106106300.
* Glutaryl-CoA <=> Crotonoyl-CoA. Glutaryl-CoA + Electron-transferring flavoprotein <=> Crotonoyl-CoA + Reduced electron-transferring flavoprotein + CO2 (R02488, EC 1.3.8.6). Catalysed by glutaryl-CoA dehydrogenase: 106108456.
* L-2-Aminoadipate 6-semialdehyde <=> N6-(L-1,3-Dicarboxypropyl)-L-lysine. N6-(L-1,3-Dicarboxypropyl)-L-lysine + NAD+ + H2O <=> L-Glutamate + L-2-Aminoadipate 6-semialdehyde + NADH + H+ (R02313, EC 1.5.1.9). Catalysed by alpha-aminoadipic semialdehyde synthase: LKRSDH (106106693).
* N6-(L-1,3-Dicarboxypropyl)-L-lysine <=> L-Lysine. N6-(L-1,3-Dicarboxypropyl)-L-lysine + NADP+ + H2O <=> L-Lysine + 2-Oxoglutarate + NADPH + H+ (R00716, EC 1.5.1.8). Catalysed by alpha-aminoadipic semialdehyde synthase: LKRSDH.
* L-2-Aminoadipate <=> L-2-Aminoadipate 6-semialdehyde. L-2-Aminoadipate 6-semialdehyde + NAD+ + H2O <=> L-2-Aminoadipate + NADH + H+ (R03102, EC 1.2.1.31). Catalysed by aldehyde dehydrogenase family 7 member A1: Aldh7A1.
* L-2-Aminoadipate <=> L-2-Aminoadipate 6-semialdehyde. L-2-Aminoadipate 6-semialdehyde + NADP+ + H2O <=> L-2-Aminoadipate + NADPH + H+ (R03103, EC 1.2.1.31). Catalysed by aldehyde dehydrogenase family 7 member A1: Aldh7A1.
* Cephalosporin C <=> (7R)-7-(5-Carboxy-5-oxopentanoyl)aminocephalosporinate. Cephalosporin C + H2O + Oxygen <=> (7R)-7-(5-Carboxy-5-oxopentanoyl)aminocephalosporinate + Ammonia + Hydrogen peroxide (R07400, EC 1.4.3.3). Catalysed by D-amino-acid oxidase: Daao2 (106104892).
* S-Adenosyl-L-methionine <=> S-Adenosylmethioninamine. S-Adenosyl-L-methionine + H+ <=> S-Adenosylmethioninamine + CO2 (R00178, EC 4.1.1.50). Catalysed by S-adenosylmethionine decarboxylase: SamDC (106105277).
* L-Arginine <=> Urea + L-Ornithine. L-Arginine + H2O <=> L-Ornithine + Urea (R00551, EC 3.5.3.1). Catalysed by arginase: arg (106107887).
* L-Arginine <=> L-Citrulline. 2 L-Arginine + 4 Oxygen + 3 NADPH + 3 H+ <=> 2 Nitric oxide + 2 L-Citrulline + 3 NADP+ + 4 H2O (R00557, EC 1.14.13.39). Catalysed by nitric-oxide synthase, brain: Nos (106104091), NOS1 (106105182).
* Isocitrate <=> 2-Oxoglutarate. Isocitrate + NAD+ <=> 2-Oxoglutarate + CO2 + NADH + H+ (R00709, EC 1.1.1.41). Catalysed by isocitrate dehydrogenase (NAD+): Idh3b (106102938), Idh3a (106106457), Idh3g (106107169).
* Isocitrate <=> Oxalosuccinate. Isocitrate + NADP+ <=> Oxalosuccinate + NADPH + H+ (R01899, EC 1.1.1.42). Catalysed by isocitrate dehydrogenase: Idh (106109380), 106111131.
* Oxalosuccinate <=> 2-Oxoglutarate. Oxalosuccinate <=> 2-Oxoglutarate + CO2 (R00268, EC 1.1.1.42). Catalysed by isocitrate dehydrogenase: Idh, 106111131.
* (S)-Malate <=> Fumarate. (S)-Malate <=> Fumarate + H2O (R01082, EC 4.2.1.2). Catalysed by fumarate hydratase, class II: 106104369.
* D-Glucose 1-phosphate <=> alpha-D-Glucose 6-phosphate (R00959, EC 5.4.2.2). Catalysed by phosphoglucomutase: Pgm1 (106105085); phosphoglucomutase / phosphopentomutase: Pgm2a (106111611).
* alpha-D-Glucose 6-phosphate <=> beta-D-Glucose 6-phosphate (R02739, EC 5.1.3.15, 5.3.1.9). Catalysed by glucose-6-phosphate 1-epimerase: 106099240; glucose-6-phosphate isomerase: Pgi (106102874).
* beta-D-Glucose 6-phosphate <=> D-Glucono-1,5-lactone 6-phosphate. beta-D-Glucose 6-phosphate + NADP+ <=> D-Glucono-1,5-lactone 6-phosphate + NADPH + H+ (R02736, EC 1.1.1.363, 1.1.1.49). Catalysed by glucose-6-phosphate 1-dehydrogenase: Zw (106099712).
* D-Glucono-1,5-lactone 6-phosphate <=> 6-Phospho-D-gluconate. D-Glucono-1,5-lactone 6-phosphate + H2O <=> 6-Phospho-D-gluconate (R02035, EC 3.1.1.31). Catalysed by 6-phosphogluconolactonase: 6pgl (106103214).
* 6-Phospho-D-gluconate <=> D-Ribulose 5-phosphate. 6-Phospho-D-gluconate + NADP+ <=> D-Ribulose 5-phosphate + CO2 + NADPH + H+ (R01528, EC 1.1.1.44). Catalysed by 6-phosphogluconate dehydrogenase: Pgd (106110253).
* 6-Phospho-D-gluconate <=> D-Ribulose 5-phosphate. 6-Phospho-D-gluconate + NAD+ <=> D-Ribulose 5-phosphate + CO2 + NADH + H+ (R10221, EC 1.1.1.343). Catalysed by 6-phosphogluconate dehydrogenase: Pgd.
* beta-D-Glucose 6-phosphate <=> D-Glucono-1,5-lactone 6-phosphate. beta-D-Glucose 6-phosphate + NAD+ <=> D-Glucono-1,5-lactone 6-phosphate + NADH + H+ (R10907, EC 1.1.1.363). Catalysed by glucose-6-phosphate 1-dehydrogenase: Zw.
* alpha-D-Glucose 6-phosphate <=> beta-D-Fructose 6-phosphate (R02740, EC 5.3.1.9). Catalysed by glucose-6-phosphate isomerase: Pgi.
* alpha-D-Glucose 6-phosphate <=> D-Fructose 6-phosphate (R13199, EC 5.3.1.9). Catalysed by glucose-6-phosphate isomerase: Pgi.
* D-Glucose 1-phosphate <=> D-Glucose 6-phosphate (R08639, EC 5.4.2.2). Catalysed by phosphoglucomutase: Pgm1.
* D-Glucose 6-phosphate <=> D-Glucose. ATP + D-Glucose <=> ADP + D-Glucose 6-phosphate (R00299, EC 2.7.1.1). Catalysed by hexokinase: Hex-A (106103043).
* D-Glucose <=> D-Glucono-1,5-lactone. D-Glucose + Quinone <=> D-Glucono-1,5-lactone + Hydroquinone (R00305, EC 1.1.5.9). Catalysed by glucose 1-dehydrogenase (FAD, quinone): 106106737, 106108721, Gld (106109938).
* D-Glucono-1,5-lactone <=> D-Gluconic acid. D-Glucono-1,5-lactone + H2O <=> D-Gluconic acid (R01519, EC 3.1.1.17). Catalysed by gluconolactonase: 106103945, 106103975, 106103985, 106110291, 106110355.
* D-Glucose 6-phosphate <=> D-Glucose. D-Glucose 6-phosphate + H2O <=> D-Glucose + Orthophosphate (R00303, EC 3.1.3.9). Catalysed by glucose-6-phosphatase: G6P (106101940).
* D-Glucose 6-phosphate <=> D-Fructose 6-phosphate (R00771, EC 5.3.1.9). Catalysed by glucose-6-phosphate isomerase: Pgi.
* D-Glucose 6-phosphate <=> 1D-myo-Inositol 3-phosphate (R07324, EC 5.5.1.4). Catalysed by myo-inositol-1-phosphate synthase: Inos (106105240).
* 1D-myo-Inositol 3-phosphate <=> myo-Inositol. 1D-myo-Inositol 3-phosphate + H2O <=> myo-Inositol + Orthophosphate (R01187, EC 3.1.3.25). Catalysed by myo-inositol-1(or 4)-monophosphatase: 106107092.
* myo-Inositol <=> 2,4,6/3,5-Pentahydroxycyclohexanone. myo-Inositol + NAD+ <=> 2,4,6/3,5-Pentahydroxycyclohexanone + NADH + H+ (R01183, EC 1.1.1.18). Catalysed by myo-inositol 2-dehydrogenase / D-chiro-inositol 1-dehydrogenase: 106100408.
* Starch <=> D-Glucose 1-phosphate. Starch + Orthophosphate <=> Amylose + D-Glucose 1-phosphate (R02111, EC 2.4.1.1). Catalysed by glycogen debranching enzyme: 106100088.
* Starch <=> Maltose + Dextrin. Starch <=> Dextrin + Maltose (R02112, EC 3.2.1.1). Catalysed by alpha-amylase: 106102209, 106107607, 106107608, 106107609.
* Maltodextrin <=> Maltose. Maltodextrin + H2O <=> Maltose (R11262, EC 3.2.1.1). Catalysed by alpha-amylase: 106102209, 106107607, 106107608, 106107609.
* alpha,alpha-Trehalose <=> D-Glucose. alpha,alpha-Trehalose + H2O <=> 2 D-Glucose (R00010, EC 3.2.1.28). Catalysed by alpha,alpha-trehalase: 106106903, Treh-2 (106111401).
* Succinate <=> Succinyl-CoA. GTP + Succinate + CoA <=> GDP + Orthophosphate + Succinyl-CoA (R00432, EC 6.2.1.4). Catalysed by succinyl-CoA synthetase alpha subunit: Scsalpha1 (106104317); succinyl-CoA synthetase beta subunit: ScsbetaG (106107914), ScsbetaA (106107943).
* Succinate <=> Succinyl-CoA. ITP + Succinate + CoA <=> IDP + Orthophosphate + Succinyl-CoA (R00727, EC 6.2.1.4). Catalysed by succinyl-CoA synthetase alpha subunit: Scsalpha1; succinyl-CoA synthetase beta subunit: ScsbetaG, ScsbetaA.
* Succinate <=> Fumarate. Quinone + Succinate <=> Hydroquinone + Fumarate (R02164, EC 1.3.5.1). Catalysed by succinate dehydrogenase (ubiquinone) flavoprotein subunit: 106101761, SdhA (106110869); succinate dehydrogenase (ubiquinone) iron-sulfur subunit: 106105415, SdhB (106105883); succinate dehydrogenase (ubiquinone) cytochrome b560 subunit: 106100042, 106101763; succinate dehydrogenase (ubiquinone) membrane anchor subunit: SdhD (106101158).
* L-Threonine <=> Glycine. L-Threonine <=> Glycine + Acetaldehyde (R00751, EC 4.1.2.48). Catalysed by threonine aldolase: 106107449.
* L-Threonine <=> 2-Oxobutanoate. L-Threonine <=> 2-Oxobutanoate + Ammonia (R00996, EC 4.3.1.19). Catalysed by threonine dehydratase: 106100996, 106101100, 106101102, 106101103, 106101104.
* Fe-coproporphyrin III <=> Coproporphyrin III. Fe-coproporphyrin III + 2 H+ <=> Coproporphyrin III + Fe2+ (R11329, EC 4.99.1.9). Catalysed by protoporphyrin/coproporphyrin ferrochelatase: FeCH.
* AMP <=> ADP. ATP + AMP <=> 2 ADP (R00127, EC 2.7.4.3). Catalysed by adenylate kinase: 106105394, 106108070, Ak1 (106109987), Ak2 (106111776); adenylate kinase: Ak6 (106099241); adenylate/nucleoside-diphosphate kinase: 106109261.
* AMP <=> IMP. AMP + H2O <=> IMP + Ammonia (R00181, EC 3.5.4.6). Catalysed by AMP deaminase: 106101040, 106101141.
* IMP <=> 1-(5'-Phosphoribosyl)-5-formamido-4-imidazolecarboxamide. IMP + H2O <=> 1-(5'-Phosphoribosyl)-5-formamido-4-imidazolecarboxamide (R01127, EC 3.5.4.10). Catalysed by phosphoribosylaminoimidazolecarboxamide formyltransferase / IMP cyclohydrolase: 106103755.
* IMP <=> Xanthosine 5'-phosphate. IMP + NAD+ + H2O <=> Xanthosine 5'-phosphate + NADH + H+ (R01130, EC 1.1.1.205). Catalysed by IMP dehydrogenase: ras (106104970).
* Xanthosine 5'-phosphate <=> Xanthosine. Xanthosine 5'-phosphate + H2O <=> Xanthosine + Orthophosphate (R02719, EC 3.1.3.5). Catalysed by 5'-nucleotidase: 106102830, Nt5b (106103018).
* Xanthosine <=> Xanthine. Xanthosine + Orthophosphate <=> Xanthine + alpha-D-Ribose 1-phosphate (R02297, EC 2.4.2.1). Catalysed by purine-nucleoside phosphorylase: 106104657.
* AMP <=> ADP. Nucleoside triphosphate + AMP <=> NDP + ADP (R00333, EC 2.7.4.10). Catalysed by nucleoside-triphosphate--adenylate kinase: Ak3 (106111231).
* L-Asparagine <=> L-Aspartate. L-Asparagine + H2O <=> L-Aspartate + Ammonia (R00485, EC 3.5.1.1). Catalysed by L-asparaginase / beta-aspartyl-peptidase: 106107226.
* Sulfate <=> Adenylyl sulfate. ATP + Sulfate <=> Diphosphate + Adenylyl sulfate (R00529, EC 2.7.7.4). Catalysed by 3'-phosphoadenosine 5'-phosphosulfate synthase: Papss (106101957).
* L-Asparagine <=> L-Aspartate. ATP + L-Aspartate + L-Glutamine + H2O <=> AMP + Diphosphate + L-Asparagine + L-Glutamate (R00578, EC 6.3.5.4). Catalysed by asparagine synthase (glutamine-hydrolysing): AsnS (106103045).
* N-Acetylornithine <=> L-Ornithine. N-Acetylornithine + H2O <=> Acetate + L-Ornithine (R00669, EC 3.5.1.14). Catalysed by aminoacylase: 106101948, 106101949, 106101950, 106101952, 106101987, 106101992, 106101996, 106102026, 106102027, 106102053, 106102439, 106105700, 106106778.
* Ethanol <=> Acetaldehyde. Ethanol + NADP+ <=> Acetaldehyde + NADPH + H+ (R00746, EC 1.1.1.2). Catalysed by alcohol dehydrogenase (NADP+): 106103870, 106104344.
* Ethanol <=> Acetaldehyde. Ethanol + NAD+ <=> Acetaldehyde + NADH + H+ (R00754, EC 1.1.1.1). Catalysed by S-(hydroxymethyl)glutathione dehydrogenase / alcohol dehydrogenase: Fdh (106101683).
* 5-Phosphoribosylamine <=> 5-Phospho-alpha-D-ribose 1-diphosphate. 5-Phosphoribosylamine + Diphosphate + L-Glutamate <=> L-Glutamine + 5-Phospho-alpha-D-ribose 1-diphosphate + H2O (R01072, EC 2.4.2.14). Catalysed by amidophosphoribosyltransferase: 106108087.
* L-Leucine <=> 4-Methyl-2-oxopentanoate. L-Leucine + 2-Oxoglutarate <=> 4-Methyl-2-oxopentanoate + L-Glutamate (R01090, EC 2.6.1.42). Catalysed by branched-chain amino acid aminotransferase: Bcat.
* Butanoyl-CoA <=> Crotonoyl-CoA. Butanoyl-CoA + FAD <=> FADH2 + Crotonoyl-CoA (R01175, EC 1.3.3.6, 1.3.8.1, 1.3.8.7). Catalysed by acyl-CoA oxidase: Acox3, 106109300, 106111888, 106111915, 106111916, 106111930, 106111931; butyryl-CoA dehydrogenase: Arc42 (106109306); acyl-CoA dehydrogenase: Mcad (106103084); short-chain 2-methylacyl-CoA dehydrogenase: Acade (106104020).
* alpha-D-Glucose <=> beta-D-Glucose (R01602, EC 5.1.3.3). Catalysed by aldose 1-epimerase: 106101757, 106105532.
* beta-D-Glucose <=> beta-D-Glucose 6-phosphate. ATP + beta-D-Glucose <=> ADP + beta-D-Glucose 6-phosphate (R01600, EC 2.7.1.1). Catalysed by hexokinase: Hex-A.
* beta-D-Glucose <=> beta-D-Glucose 6-phosphate. beta-D-Glucose + ADP <=> beta-D-Glucose 6-phosphate + AMP (R09086, EC 2.7.1.147). Catalysed by ADP-dependent glucokinase: 106101577.
* alpha-D-Glucose <=> alpha-D-Glucose 6-phosphate. ATP + alpha-D-Glucose <=> ADP + alpha-D-Glucose 6-phosphate (R01786, EC 2.7.1.1). Catalysed by hexokinase: Hex-A.
* (S)-3-Hydroxybutanoyl-CoA <=> Acetoacetyl-CoA. (S)-3-Hydroxybutanoyl-CoA + NAD+ <=> Acetoacetyl-CoA + NADH + H+ (R01975, EC 1.1.1.35). Catalysed by 3-hydroxyacyl-CoA dehydrogenase: 3HCD (106105168), 106105169.
* 2-Hexaprenyl-3-methyl-5-hydroxy-6-methoxy-1,4-benzoquinone <=> Ubiquinone-6. 2-Hexaprenyl-3-methyl-5-hydroxy-6-methoxy-1,4-benzoquinone + S-Adenosyl-L-methionine <=> Ubiquinone-6 + S-Adenosyl-L-homocysteine (R02175, EC 2.1.1.64). Catalysed by polyprenyldihydroxybenzoate methyltransferase / 3-demethylubiquinol 3-O-methyltransferase: Coq3.
* Bilirubin <=> Bilirubin beta-diglucuronide. 2 UDP-glucuronate + Bilirubin <=> 2 UDP + Bilirubin beta-diglucuronide (R02389, EC 2.4.1.17). Catalysed by glucuronosyltransferase: 106099982, Ugt2 (106101192), 106103742, 106103761, 106103776, 106103781, 106103790, UGT47A1 (106103874), 106103998, 106104006, 106104025, 106104045, 106104122, 106104134, 106104149, 106104172, 106104180, UGT48C1 (106104205), 106104271, 106104272, 106104273, UGT44A1 (106104353), 106104398, 106104399, 106105288, 106105321, 106105332, 106105420, 106105580, 106105590, 106105602, Ugt37C1 (106108489), 106110141, 106111505, 106111623, 106111624.
* Bilirubin beta-diglucuronide <=> D-Urobilinogen. Bilirubin beta-diglucuronide + 2 H2O + 3 Reduced acceptor <=> D-Urobilinogen + 2 D-Glucuronate + 3 Acceptor (R04979, EC 3.2.1.31). Catalysed by beta-glucuronidase: 106108649.
* Bilirubin <=> Biliverdin. Bilirubin + NAD+ <=> Biliverdin + NADH + H+ (R02391, EC 1.3.1.24). Catalysed by biliverdin reductase / flavin reductase: 106101151.
* Bilirubin <=> Biliverdin. Bilirubin + NADP+ <=> Biliverdin + NADPH + H+ (R02393, EC 1.3.1.24). Catalysed by biliverdin reductase / flavin reductase: 106101151.
* Long-chain acyl-CoA <=> Long-chain alcohol. Long-chain acyl-CoA + 2 NADPH + 2 H+ <=> Long-chain alcohol + 2 NADP+ + CoA (R10104, EC 1.2.1.84). Catalysed by alcohol-forming fatty acyl-CoA reductase: 106101282, 106104471, 106106933, 106106940, 106107009, 106107040, 106107104, 106107149, 106107150, 106107151, 106107152, 106107154, 106107187, 106107420, 106107422, 106107481, 106109480, 106109594, 106109611, 106111490, 106111491, 106111492, 106111566, 106111654.
* (S)-3-Hydroxybutanoyl-CoA <=> Crotonoyl-CoA. (S)-3-Hydroxybutanoyl-CoA <=> Crotonoyl-CoA + H2O (R03026, EC 4.2.1.17). Catalysed by enoyl-CoA hydratase: Echs1 (106107261); enoyl-CoA hydratase / long-chain 3-hydroxyacyl-CoA dehydrogenase: Mtpalpha (106099818).
* (S)-2-Methylbutanoyl-CoA <=> 2-Methylbut-2-enoyl-CoA. (S)-2-Methylbutanoyl-CoA + Acceptor <=> 2-Methylbut-2-enoyl-CoA + Reduced acceptor (R03172, EC 1.3.8.1, 1.3.8.5, 1.3.8.7). Catalysed by butyryl-CoA dehydrogenase: Arc42; acyl-CoA dehydrogenase: Mcad; short-chain 2-methylacyl-CoA dehydrogenase: Acade.
* Links (S)-2-Methylbutanoyl-CoA and CoA. (S)-2-Methylbutanoyl-CoA + Enzyme N6-(dihydrolipoyl)lysine <=> CoA + [Dihydrolipoyllysine-residue (2-methylpropanoyl)transferase] S-(2-methylbutanoyl)dihydrolipoyllysine (R03174, EC 2.3.1.168). Catalysed by 2-oxoisovalerate dehydrogenase E2 component (dihydrolipoyl transacylase): Dbct (106105592).
* (2E,6E)-Farnesol <=> 2-trans,6-trans-Farnesal. (2E,6E)-Farnesol + NADP+ <=> 2-trans,6-trans-Farnesal + NADPH + H+ (R03264, EC 1.1.1.216). Catalysed by NADP+-dependent farnesol dehydrogenase: 106106587.
* 5-Phosphoribosylamine <=> 5'-Phosphoribosylglycinamide. ATP + 5-Phosphoribosylamine + Glycine <=> ADP + Orthophosphate + 5'-Phosphoribosylglycinamide (R04144, EC 6.3.4.13). Catalysed by phosphoribosylamine--glycine ligase / phosphoribosylglycinamide formyltransferase / phosphoribosylformylglycinamidine cyclo-ligase: Gart (106107617).
* 5'-Phosphoribosylglycinamide <=> 5'-Phosphoribosyl-N-formylglycinamide. 10-Formyltetrahydrofolate + 5'-Phosphoribosylglycinamide <=> Tetrahydrofolate + 5'-Phosphoribosyl-N-formylglycinamide (R04325, EC 2.1.2.2). Catalysed by phosphoribosylamine--glycine ligase / phosphoribosylglycinamide formyltransferase / phosphoribosylformylglycinamidine cyclo-ligase: Gart.
* 5'-Phosphoribosyl-N-formylglycinamide <=> 2-(Formamido)-N1-(5'-phosphoribosyl)acetamidine. ATP + 5'-Phosphoribosyl-N-formylglycinamide + L-Glutamine + H2O <=> ADP + Orthophosphate + 2-(Formamido)-N1-(5'-phosphoribosyl)acetamidine + L-Glutamate (R04463, EC 6.3.5.3). Catalysed by phosphoribosylformylglycinamidine synthase: Pfas (106105504).
* 2-(Formamido)-N1-(5'-phosphoribosyl)acetamidine <=> Aminoimidazole ribotide. ATP + 2-(Formamido)-N1-(5'-phosphoribosyl)acetamidine <=> ADP + Orthophosphate + Aminoimidazole ribotide (R04208, EC 6.3.3.1). Catalysed by phosphoribosylamine--glycine ligase / phosphoribosylglycinamide formyltransferase / phosphoribosylformylglycinamidine cyclo-ligase: Gart.
* 1-(5'-Phosphoribosyl)-5-amino-4-(N-succinocarboxamide)-imidazole <=> 1-(5'-Phosphoribosyl)-5-amino-4-imidazolecarboxamide. 1-(5'-Phosphoribosyl)-5-amino-4-(N-succinocarboxamide)-imidazole <=> Fumarate + 1-(5'-Phosphoribosyl)-5-amino-4-imidazolecarboxamide (R04559, EC 4.3.2.2). Catalysed by adenylosuccinate lyase: Adsl (106107143).
* 1-(5'-Phosphoribosyl)-5-amino-4-imidazolecarboxamide <=> 1-(5'-Phosphoribosyl)-5-formamido-4-imidazolecarboxamide. 10-Formyltetrahydrofolate + 1-(5'-Phosphoribosyl)-5-amino-4-imidazolecarboxamide <=> Tetrahydrofolate + 1-(5'-Phosphoribosyl)-5-formamido-4-imidazolecarboxamide (R04560, EC 2.1.2.3). Catalysed by phosphoribosylaminoimidazolecarboxamide formyltransferase / IMP cyclohydrolase: 106103755.
* (2S,3S)-3-Hydroxy-2-methylbutanoyl-CoA <=> 2-Methylacetoacetyl-CoA. (2S,3S)-3-Hydroxy-2-methylbutanoyl-CoA + NAD+ <=> 2-Methylacetoacetyl-CoA + NADH + H+ (R04203, EC 1.1.1.178, 1.1.1.35). Catalysed by 3-hydroxyacyl-CoA dehydrogenase: 3HCD, 106105169; 3-hydroxyacyl-CoA dehydrogenase / 3-hydroxy-2-methylbutyryl-CoA dehydrogenase: 106103284, 106104281.
* (2S,3S)-3-Hydroxy-2-methylbutanoyl-CoA <=> 2-Methylbut-2-enoyl-CoA. (2S,3S)-3-Hydroxy-2-methylbutanoyl-CoA <=> 2-Methylbut-2-enoyl-CoA + H2O (R04204, EC 4.2.1.17). Catalysed by enoyl-CoA hydratase: Echs1; enoyl-CoA hydratase / long-chain 3-hydroxyacyl-CoA dehydrogenase: Mtpalpha.
* Lathosterol <=> 7-Dehydrocholesterol. Lathosterol + 2 Ferrocytochrome b5 + Oxygen + 2 H+ <=> 7-Dehydrocholesterol + 2 Ferricytochrome b5 + 2 H2O (R07215, EC 1.14.19.20). Catalysed by Delta7-sterol 5-desaturase: 106106039.
* 1,7-Dimethylxanthine <=> 1,7-Dimethyluric acid. 1,7-Dimethylxanthine + Oxygen + H2O <=> 1,7-Dimethyluric acid + Hydrogen peroxide (R07977, EC 1.17.3.2). Catalysed by xanthine dehydrogenase/oxidase: 106101429, 106101431, 106101450, 106101589, 106101627, 106101631, 106102803, 106102857, Xdh2 (106106642), ry (106106652).
* alpha-D-Glucose <=> alpha-D-Glucose 6-phosphate. alpha-D-Glucose + ADP <=> alpha-D-Glucose 6-phosphate + AMP (R09085, EC 2.7.1.147). Catalysed by ADP-dependent glucokinase: 106101577.
* Very-long-chain (3R)-3-hydroxyacyl-CoA <=> Very-long-chain 3-oxoacyl-CoA. Very-long-chain (3R)-3-hydroxyacyl-CoA + NADP+ <=> Very-long-chain 3-oxoacyl-CoA + NADPH + H+ (R10826, EC 1.1.1.330). Catalysed by 17beta-estradiol 17-dehydrogenase / very-long-chain 3-oxoacyl-CoA reductase: spidey (106109691).
* Very-long-chain (3R)-3-hydroxyacyl-CoA <=> Very-long-chain trans-2,3-dehydroacyl-CoA. Very-long-chain (3R)-3-hydroxyacyl-CoA <=> Very-long-chain trans-2,3-dehydroacyl-CoA + H2O (R10827, EC 4.2.1.134). Catalysed by very-long-chain (3R)-3-hydroxyacyl-CoA dehydratase: Hacd2 (106104854), Hacd1 (106108164).
* Very-long-chain trans-2,3-dehydroacyl-CoA <=> Very-long-chain acyl-CoA. Very-long-chain acyl-CoA + NADP+ <=> Very-long-chain trans-2,3-dehydroacyl-CoA + NADPH + H+ (R10828, EC 1.3.1.93). Catalysed by very-long-chain enoyl-CoA reductase: Sc2 (106100594).
* UDP-glucose <=> D-Glucose 1-phosphate. UTP + D-Glucose 1-phosphate <=> Diphosphate + UDP-glucose (R00289, EC 2.7.7.9). Catalysed by UTP--glucose-1-phosphate uridylyltransferase: UGP (106110167).
* UDP-glucose <=> Amylose. UDP-glucose + Amylose <=> UDP + Amylose (R00292, EC 2.4.1.11). Catalysed by glycogen synthase: GlyS (106109620).
* D-Fructose <=> D-Fructose 6-phosphate. ATP + D-Fructose <=> ADP + D-Fructose 6-phosphate (R00760, EC 2.7.1.1). Catalysed by hexokinase: Hex-A.
* Sucrose <=> D-Fructose. Sucrose + H2O <=> D-Fructose + D-Glucose (R00801, EC 3.2.1.20, 3.2.1.26). Catalysed by alpha-glucosidase: 106101390, 106101391, 106101392, 106102233, 106110033; beta-fructofuranosidase: 106105654, 106105782.
* UDP-glucose <=> alpha,alpha'-Trehalose 6-phosphate. UDP-glucose + alpha-D-Glucose 6-phosphate <=> UDP + alpha,alpha'-Trehalose 6-phosphate (R02737, EC 2.4.1.15). Catalysed by trehalose 6-phosphate synthase/phosphatase: Tps1 (106106391).
* alpha,alpha'-Trehalose 6-phosphate <=> alpha,alpha-Trehalose. alpha,alpha'-Trehalose 6-phosphate + H2O <=> alpha,alpha-Trehalose + Orthophosphate (R02778, EC 3.1.3.12). Catalysed by trehalose 6-phosphate synthase/phosphatase: Tps1.
* (S)-3-Methyl-2-oxopentanoic acid + Enzyme N6-(lipoyl)lysine <=> [Dihydrolipoyllysine-residue (2-methylpropanoyl)transferase] S-(2-methylbutanoyl)dihydrolipoyllysine + CO2 (R04225, EC 1.2.4.4). Catalysed by 2-oxoisovalerate dehydrogenase E1 component subunit alpha: BckdhA (106104027); 2-oxoisovalerate dehydrogenase E1 component subunit beta: BckdhB (106106072).
* Episterol + 2 Ferrocytochrome b5 + Oxygen + 2 H+ <=> 5,7,24(28)-Ergostatrienol + 2 Ferricytochrome b5 + 2 H2O (R07505). Catalysed by Delta7-sterol 5-desaturase: 106106039.
* Enzyme N6-(dihydrolipoyl)lysine + NAD+ <=> Enzyme N6-(lipoyl)lysine + NADH + H+ (R07618, EC 1.8.1.4). Catalysed by dihydrolipoyl dehydrogenase: DLDH.

Other genes on the map
* 106101708: putative inositol monophosphatase 3 [K15759; EC 3.1.3.7]

Modules complete in this genome
* C10-C20 isoprenoid biosynthesis, non-plant eukaryotes (M00367)
* Heme biosynthesis, animals and fungi, glycine => heme (M00868)
